Nucleotide salvage pathway in Klebsiella oxytoca 11492 1
Subsystem of AGORA2 Klebsiella oxytoca 11492 1, a genome-scale metabolic model of Klebsiella oxytoca 11492 1, version 2.01. It holds 4 reactions and 4 genes.
Reactions are grouped by the subsystem they have in other AGORA2 strains.

1. Adenine Phosphoribosyltransferase, EC 2.4.2.7, 2.4.2.8
   Adenine + 5-Phospho-alpha-D-ribose 1-diphosphate → AMP + Diphosphate  (cytoplasm)
   Genes: O3W_RS0114190

2. Guanine Phosphoribosyltransferase, EC 2.4.2.22, 2.4.2.7, 2.4.2.8
   Guanine + 5-Phospho-alpha-D-ribose 1-diphosphate → GMP + Diphosphate  (cytoplasm)
   Genes: O3W_RS0127875 or O3W_RS0123985

3. Hypoxanthine Phosphoribosyltransferase (Hypoxanthine), EC 2.4.2.8
   Hypoxanthine + 5-Phospho-alpha-D-ribose 1-diphosphate → IMP + Diphosphate  (cytoplasm)
   Genes: O3W_RS0127875

4. uracil phosphoribosyltransferase, EC 2.4.2.9
   5-Phospho-alpha-D-ribose 1-diphosphate + uracil → Diphosphate + UMP  (cytoplasm)
   Genes: unknown gene and O3W_RS0123005